# Cardiolipin Biosynthesis CL(15:0/i-18:0/i-24:0/i-24:0) (SMP0205439)

Organism: Homo sapiens
Category: Metabolite Pathway / Metabolic

## Description
Cardiolipin (CL) is an important component of the inner mitochondrial membrane where it constitutes about 20% of the total lipid composition. It is essential for the optimal function of numerous enzymes that are involved in mitochondrial energy metabolism (Wikipedia). Cardiolipin biosynthesis occurs mainly in the mitochondria, but there also exists an alternative synthesis route for CDP-diacylglycerol that takes place in the endoplasmic reticulum. This second route may supplement this pathway. All membrane-localized enzymes are coloured dark green in the image. First, dihydroxyacetone phosphate (or glycerone phosphate) from glycolysis is used by the cytosolic enzyme glycerol-3-phosphate dehydrogenase [NAD(+)] to synthesize sn-glycerol 3-phosphate. Second, the mitochondrial outer membrane enzyme glycerol-3-phosphate acyltransferase esterifies an acyl-group to the sn-1 position of sn-glycerol 3-phosphate to form 1-acyl-sn-glycerol 3-phosphate (lysophosphatidic acid or LPA). Third, the enzyme 1-acyl-sn-glycerol-3-phosphate acyltransferase converts LPA into phosphatidic acid (PA or 1,2-diacyl-sn-glycerol 3-phosphate) by esterifying an acyl-group to the sn-2 position of the glycerol backbone. PA is then transferred to the inner mitochondrial membrane to continue cardiolipin synthesis. Fourth, magnesium-dependent phosphatidate cytidylyltransferase catalyzes the conversion of PA into CDP-diacylglycerol. Fifth, CDP-diacylglycerol--glycerol-3-phosphate 3-phosphatidyltransferase synthesizes phosphatidylglycerophosphate (PGP). Sixth, phosphatidylglycerophosphatase and protein-tyrosine phosphatase dephosphorylates PGP to form phosphatidylglycerol (PG). Last, cardiolipin synthase catalyzes the synthesis of cardiolipin by transferring a phosphatidyl group from a second CDP-diacylglycerol to PG. It requires a divalent metal cation cofactor.

## Reactions among these elements
1. Dihydroxyacetone phosphate + NADH => Glycerol 3-phosphate + NAD; catalysed by Glycerol-3-phosphate dehydrogenase [NAD(+)], cytoplasmic (GPD1)
2. Pentadecanoyl-CoA + Glycerol 3-phosphate => Coenzyme A + LysoPA(15:0/0:0); catalysed by Glycerol-3-phosphate acyltransferase (GPAM), glycerol-3-phosphate acyltransferase

## Proteins
Glycerol-3-phosphate dehydrogenase [NAD(+)], cytoplasmic (GPD1, P21695); 1-Acyl-sn-glycerol-3-phosphate acyltransferase epsilon (AGPAT5, Q9NUQ2); Phosphatidate cytidylyltransferase 2 (CDS2, O95674); CDP-diacylglycerol--glycerol-3-phosphate 3-phosphatidyltransferase, mitochondrial (PGS1, Q32NB8); Phosphatidylglycerophosphatase and protein-tyrosine phosphatase 1 (PTPMT1, Q8WUK0); Cardiolipin synthase (CRLS1, Q9UJA2); Glycerol-3-phosphate acyltransferase

## Genes in the diagram
GPAM

## Metabolites
CDP-DG(i-24:0/i-24:0); Coenzyme A; Cytidine monophosphate; Cytidine triphosphate; Dihydroxyacetone phosphate; Glycerol 3-phosphate; Hydrogen Ion; Isooctadecanoyl-CoA; LysoPA(15:0/0:0); NAD; NADH; Pentadecanoyl-CoA; PG(16:0/16:0); Phosphate; Pyrophosphate; Water

## References
PMID 16678169, PMID 21173190, PMID 22409430, PMID 18238778, PMID 16460752, PMID 24549054, PMID 7772607, PMID 14702039, PMID 17974005